# De Novo Triacylglycerol Biosynthesis TG(20:1(11Z)/20:2(11Z,14Z)/20:4(8Z,11Z,14Z,17Z)) (SMP0091629, PW092650)

Organism: Rattus norvegicus
Category: Metabolite Pathway / Metabolic

## Description
A triglyceride (TG, triacylglycerol, TAG, or triacylglyceride) is an ester derived from glycerol and three fatty acids. Triglycerides are the main constituents of body fat in humans and other animals, as well as vegetable fat. They are also present in the blood to enable the bidirectional transference of adipose fat and blood glucose from the liver, and are a major component of human skin oils (Wikipedia). De novo biosynthesis of triglycerides is also known as the phosphatidic acid pathway, and it is mainly associated with the liver and adipose tissue. All membrane-localized enzymes are coloured dark green in the image. First, dihydroxyacetone phosphate (or glycerone phosphate) from glycolysis is used by the cytosolic enzyme glycerol-3-phosphate dehydrogenase [NAD(+)] to synthesize sn-glycerol 3-phosphate. Second, the mitochondrial outer membrane enzyme glycerol-3-phosphate acyltransferase esterifies an acyl-group to the sn-1 position of sn-glycerol 3-phosphate to form 1-acyl-sn-glycerol 3-phosphate (lysophosphatidic acid or LPA). The next three steps are localized to the endoplasmic reticulum membrane. The enzyme 1-acyl-sn-glycerol-3-phosphate acyltransferase converts LPA into phosphatidic acid (1,2-diacyl-sn-glycerol 3-phosphate) by esterifying an acyl-group to the sn-2 position of the glycerol backbone. Next, magnesium-dependent phosphatidate phosphatase catalyzes the conversion of phosphatidic acid into diacylglycerol. Last, the enzyme diacylglycerol O-acyltransferase synthesizes triacylglycerol from diacylglycerol and a fatty acyl-CoA.

## Proteins
Glycerol-3-phosphate dehydrogenase [NAD(+)] (Gpd1l, D3ZAP9); Glycerol-3-phosphate acyltransferase 2, mitochondrial (Gpat2, D3ZI76); 1-acylglycerol-3-phosphate O-acyltransferase 1; Lipin 2; Diacylglycerol O-acyltransferase 1 (Dgat1, Q9ERM3)

## Metabolites
Coenzyme A; DG(20:1(11Z)/20:2(11Z,14Z)/0:0); Dihydroxyacetone phosphate; Eicosadienoyl-CoA; Eicosatetraenoyl-CoA; Glycerol 3-phosphate; Gondoyl-CoA; Hydrogen Ion; LPA(20:1(11Z)/0:0); NAD; NADH; PA(20:1(11Z)/20:2(11Z,14Z)); Phosphate; TG(20:1(11Z)/20:2(11Z,14Z)/20:4(8Z,11Z,14Z,17Z)); Water

## Reactions and transport
1. NADH + Dihydroxyacetone phosphate + Hydrogen Ion => NAD + Glycerol 3-phosphate; catalyst: Glycerol-3-phosphate dehydrogenase [NAD(+)], cytoplasmic (Gpd1l)
2. Gondoyl-CoA + Glycerol 3-phosphate => Coenzyme A + LPA(20:1(11Z)/0:0); catalyst: Glycerol-3-phosphate acyltransferase 2, mitochondrial (Gpat2)
3. Transport: LPA(20:1(11Z)/0:0) [Mitochondrial Outer Membrane] => LPA(20:1(11Z)/0:0) [Endoplasmic Reticulum Membrane]
4. LPA(20:1(11Z)/0:0) + Eicosadienoyl-CoA => Coenzyme A + PA(20:1(11Z)/20:2(11Z,14Z)); catalyst: 1-acylglycerol-3-phosphate O-acyltransferase 1
5. Water + PA(20:1(11Z)/20:2(11Z,14Z)) => DG(20:1(11Z)/20:2(11Z,14Z)/0:0) + Phosphate; catalyst: Lipin 2
6. DG(20:1(11Z)/20:2(11Z,14Z)/0:0) + Eicosatetraenoyl-CoA => Coenzyme A + TG(20:1(11Z)/20:2(11Z,14Z)/20:4(8Z,11Z,14Z,17Z)); catalyst: Diacylglycerol O-acyltransferase (Dgat1)

## Linked pathways
Glycolysis via Dihydroxyacetone phosphate

## References
PMID 15057822, PMID 22673903